One subsystem of AGORA2 Helicobacter pylori Hp M6, a genome-scale metabolic model of Helicobacter pylori Hp M6, version 2.01: 12 reactions and 13 genes.
Reactions are grouped by the subsystem they have in other AGORA2 strains.

1. Erythrose 4-phosphate dehydrogenase, EC 1.2.1.72
   D-Erythrose 4-phosphate + H2O + NAD+ ⇌ 4-Phospho-D-erythronate + 2 H+ + NADH  (cytoplasm)
   Genes: 992122.3.1228.peg or 992122.3.1603.peg
   MetaNetX MNXR1822

2. Erythronate 4-phosphate (4per) dehydrogenase, EC 1.1.1.290
   4-Phospho-D-erythronate + NAD+ ⇌ H+ + NADH + 2-Oxo-3-hydroxy-4-phosphobutanoate  (cytoplasm)
   Genes: 992122.3.406_4.peg or 992122.3.53_4.peg
   MetaNetX MNXR4160

3. O-Phospho-4-hydroxy-L-threonine:2-oxoglutarate aminotransferase, EC 2.6.1.52
   L-glutamate + 2-Oxo-3-hydroxy-4-phosphobutanoate ⇌ 2-Oxoglutarate + O-Phospho-4-hydroxy-L-threonine  (cytoplasm)
   Genes: 992122.3.1034.peg
   MetaNetX MNXR32039

4. 4-Hydroxy-L-threonine synthase, EC 4.2.3.1
   H2O + O-Phospho-4-hydroxy-L-threonine → 4-Hydroxy-L-threonine + phosphate  (cytoplasm)
   Genes: AYS15_RS01980 or WP_001117362.1
   MetaNetX MNXR239

5. NAD-dependent threonine 4-phosphate dehydrogenase, EC 1.1.1.262
   NAD+ + O-Phospho-4-hydroxy-L-threonine ⇌ 2-Amino-3-oxo-4-phosphonooxybutyrate + H+ + NADH  (cytoplasm)
   Genes: 992122.3.293_6.peg
   MetaNetX MNXR85368

6. 4-hydroxythreonine-4-phosphate dehydrogenase, EC 1.1.1.262
   2-Amino-3-oxo-4-phosphonooxybutyrate + H+ → 3-Amino-2-oxopropyl phosphate + CO2  (cytoplasm)
   Genes: WP_001074969.1 or AYS15_RS01455
   MetaNetX MNXR85587

7. pyridoxine 5-phosphate synthase, EC 2.6.99.2
   3-Amino-2-oxopropyl phosphate + 1-deoxy-D-xylulose 5-phosphate → 2 H2O + H+ + Pyridoxine 5-phosphate + phosphate  (cytoplasm)
   Genes: 992122.3.292.peg
   MetaNetX MNXR8716

8. 4-(phosphonooxy)threonine:NAD oxidoreductase
   NAD+ + O-Phospho-4-hydroxy-L-threonine ⇌ 3-Amino-2-oxopropyl phosphate + CO2 + NADH  (cytoplasm)
   Genes: AYS15_RS01455 or WP_001074969.1

9. Pyridoxine biosynthesis glutamine amidotransferase, EC 2.4.2.-
   Glyceraldehyde 3-phosphate + L-glutamine + D-ribulose 5-phosphate(2-) → L-glutamate + 3 H2O + H+ + phosphate + Pyridoxal 5-phosphate  (cytoplasm)
   MetaNetX MNXR79873

10. Pyridoxamine Kinase, EC 2.7.1.35
   ATP + Pyridoxamine → ADP + H+ + Pyridoxamine 5-phosphate  (cytoplasm)
   Genes: AYS15_RS03420 or WP_000261673.1
   Rhea 25107; KEGG R02493; MetaNetX MNXR103357

11. Pyridoxal Kinase, EC 2.7.1.35
   ATP + Pyridoxal → ADP + H+ + Pyridoxal 5-phosphate  (cytoplasm)
   Genes: WP_000261673.1 or AYS15_RS03420
   Rhea 10227; KEGG R00174; MetaNetX MNXR103361

12. Pyridoxine Kinase, EC 2.7.1.35
   ATP + Pyridoxine → ADP + H+ + Pyridoxine 5-phosphate  (cytoplasm)
   Genes: AYS15_RS03420 or WP_000261673.1
   Rhea 25111; KEGG R01909; MetaNetX MNXR103362

Subsystem: Vitamin B6 metabolism